blankName (MetNetComp/sbml2escher): Folate metabolism
Organism: Homo sapiens
64 reactions and 18 genes.

1. 5,6,7,8-tetrahydrobiopterin:NAD+ oxidoreductase, EC 1.5.1.34
   dihydrobiopterin + H+ + NADH <-> NAD+ + tetrahydrobiopterin  (cytosol)
   Genes: QDPR
   Evidence: PMID 7317032
   Rhea 32251; KEGG R01793; MetaNetX MNXR107172, MNXR97436

2. dihydrofolate:NAD+ oxidoreductase, EC 1.5.1.3
   folate + NADH <-> dihydrofolate + NAD+  (cytosol)
   Genes: DHFR2 or DHFR
   Evidence: PMID 15153070, 1631094, 6882460
   KEGG R02235; MetaNetX MNXR97399

3. 5,6,7,8-tetrahydrofolate:NAD+ oxidoreductase, EC 1.5.1.3
   dihydrofolate + H+ + NADH <-> NAD+ + THF  (cytosol)
   Genes: DHFR2 or DHFR
   Evidence: PMID 15153070, 1631094, 6882460
   KEGG R00936; MetaNetX MNXR97402

4. MAR03972
   formaldehyde + THF -> 5,10-methylene-THF + H2O  (cytosol)
   Rhea 68264; KEGG R09093

5. 5,10-methylenetetrahydrofolate:NADP+ oxidoreductase, EC 1.5.1.5
   5,10-methenyl-THF + NADPH <-> 5,10-methylene-THF + NADP+  (cytosol)
   Genes: MTHFD1
   Evidence: PMID 12937168, 14597174, 15033905, 16171773, 23838, 3053686, 8218174
   Rhea 22812; KEGG R01220; MetaNetX MNXR101749

6. 5-methyltetrahydrofolate:NADP+ oxidoreductase, EC 1.5.1.20
   5,10-methylene-THF + 2 H+ + NADPH -> 5-methyl-THF + NADP+  (cytosol)
   Genes: MTHFR
   Evidence: PMID 7920641
   Rhea 19817; KEGG R01224; MetaNetX MNXR101752

7. 5-methyltetrahydrofolate:NAD+ oxidoreductase, EC 1.5.1.20
   5,10-methylene-THF + 2 H+ + NADH -> 5-methyl-THF + NAD+  (cytosol)
   Genes: MTHFR
   Evidence: PMID 1119805, 2383427
   Rhea 19821; KEGG R07168; MetaNetX MNXR101751

8. 5,10-methylenetetrahydrofolate:NAD+ oxidoreductase, EC 1.5.1.5
   5,10-methenyl-THF + NADH <-> 5,10-methylene-THF + NAD+  (cytosol)
   Genes: MTHFD1
   Rhea 22892; KEGG R01218; MetaNetX MNXR101750

9. 5,6,7,8-tetrahydrofolate:NADP+ oxidoreductase, EC 1.5.1.3
   dihydrofolate + H+ + NADPH <-> NADP+ + THF  (cytosol)
   Genes: DHFR2 or DHFR
   Evidence: PMID 15153070, 16171773, 1631094, 6882460, 962851
   Rhea 15009; KEGG R00939; MetaNetX MNXR97401

10. Formate:tetrahydrofolate ligase (ADP-forming), EC 3.5.4.9, 6.3.4.3
   ATP + formate + THF -> 10-formyl-THF + ADP + Pi  (cytosol)
   Genes: MTHFD1
   Evidence: PMID 12024029, 16171773, 3053686
   Rhea 20221; KEGG R00943; MetaNetX MNXR99672

11. 10-formyltetrahydrofolate:NADP+ oxidoreductase, EC 1.5.1.6
   10-formyl-THF + H2O + NADP+ -> CO2 + H+ + NADPH + THF  (cytosol)
   Genes: ALDH1L2 or ALDH1L1
   Evidence: PMID 10204077, 12065246, 2733692, 3196754
   Rhea 10180; KEGG R00941; MetaNetX MNXR99670

12. MAR08108, EC 6.3.2.17
   4 ATP + 4 glutamate + THF -> 4 ADP + 4 H+ + pentaglutamyl-folate(THF) + 4 Pi  (cytosol)
   Genes: FPGS
   MetaNetX MNXR99625

13. MAR08109, EC 6.3.2.17
   ATP + glutamate + pentaglutamyl-folate(THF) -> ADP + H+ + hexaglutamyl-folate(THF) + Pi  (cytosol)
   Genes: FPGS
   MetaNetX MNXR99626

14. MAR08110, EC 6.3.2.17
   ATP + glutamate + hexaglutamyl-folate(THF) -> ADP + H+ + heptaglutamyl-folate(THF) + Pi  (cytosol)
   Genes: FPGS
   MetaNetX MNXR99627

15. 5,10-Methenyltetrahydrofolate 5-hydrolase (decyclizing), EC 3.5.4.9
   10-formyl-THF + H+ <-> 5,10-methenyl-THF + H2O  (cytosol)
   Genes: MTHFD1
   Evidence: PMID 12937168, 16171773, 3053686
   Rhea 23700; KEGG R01655; MetaNetX MNXR101748

16. 5-Formiminotetrahydrofolate ammonia-lyase (cyclizing), EC 4.3.1.4
   5,10-methenyl-THF + NH3 <-> 5-formiminotetrahydrofolate + H+  (cytosol)
   Genes: FTCD
   Evidence: PMID 10673422, 10773664, 14697341, 15272307, 7050870
   Rhea 22736; KEGG R02302; MetaNetX MNXR99667

17. 10-Formyltetrahydrofolate:L-glutamate ligase (ADP-forming), EC 6.3.2.17
   10-formyl-THF + 4 ATP + 4 glutamate -> 10-formyl-THF-glu(5) + 4 ADP + 4 H+ + 4 Pi  (cytosol)
   Genes: FPGS
   KEGG R01654; MetaNetX MNXR99631

18. MAR07910, EC 6.3.2.17
   10-formyl-THF-glu(5) + ATP + glutamate -> 10-formyl-THF-glu(6) + ADP + H+ + Pi  (cytosol)
   Genes: FPGS
   MetaNetX MNXR99632

19. MAR07912, EC 6.3.2.17
   10-formyl-THF-glu(6) + ATP + glutamate -> 10-formyl-THF-glu(7) + ADP + H+ + Pi  (cytosol)
   Genes: FPGS
   MetaNetX MNXR99624

20. dihydrofolate:NADP+ oxidoreductase, EC 1.5.1.3
   folate + NADPH <-> dihydrofolate + NADP+  (cytosol)
   Genes: DHFR2 or DHFR
   Evidence: PMID 15153070, 16171773, 1631094, 4396284, 6882460, 962851
   Rhea 31103; KEGG R02236; MetaNetX MNXR97400

21. MAR08105, EC 6.3.2.17
   4 ATP + dihydrofolate + 4 glutamate -> 4 ADP + 4 H+ + pentaglutamyl-folate(DHF) + 4 Pi  (cytosol)
   Genes: FPGS
   MetaNetX MNXR99628

22. MAR08106, EC 6.3.2.17
   ATP + glutamate + pentaglutamyl-folate(DHF) -> ADP + H+ + hexaglutamyl-folate(DHF) + Pi  (cytosol)
   Genes: FPGS
   MetaNetX MNXR99629

23. MAR08107, EC 6.3.2.17
   ATP + glutamate + hexaglutamyl-folate(DHF) -> ADP + H+ + heptaglutamyl-folate(DHF) + Pi  (cytosol)
   Genes: FPGS
   MetaNetX MNXR99630

24. dihydrofolate:NADP+ oxidoreductase, EC 1.5.1.3
   folate + NADPH -> dihydrofolate + NADP+  (mitochondria)
   Genes: DHFR2 or DHFR
   Evidence: PMID 15153070, 16171773, 1631094, 4396284, 6882460, 962851
   Rhea 31103; KEGG R02236; MetaNetX MNXR97400

25. 5,6,7,8-tetrahydrofolate:NADP+ oxidoreductase, EC 1.5.1.3
   dihydrofolate + H+ + NADPH <-> NADP+ + THF  (mitochondria)
   Genes: DHFR2 or DHFR
   Evidence: PMID 15153070, 16171773, 1631094, 6882460, 962851
   Rhea 15009; KEGG R00939; MetaNetX MNXR97401

26. Formate:tetrahydrofolate ligase (ADP-forming), EC 3.5.4.9, 6.3.4.3
   ATP + formate + THF -> 10-formyl-THF + ADP + Pi  (mitochondria)
   Genes: MTHFD2 or MTHFD1L or MTHFD2L
   Evidence: PMID 12024029, 16171773, 3053686
   Rhea 20221; KEGG R00943; MetaNetX MNXR99672

27. 5,10-Methenyltetrahydrofolate 5-hydrolase (decyclizing), EC 3.5.4.9
   10-formyl-THF + H+ <-> 5,10-methenyl-THF + H2O  (mitochondria)
   Genes: MTHFD2 or MTHFD1L or MTHFD2L
   Evidence: PMID 12937168, 16171773, 3053686
   Rhea 23700; KEGG R01655; MetaNetX MNXR101748

28. 5,10-methylenetetrahydrofolate:NAD+ oxidoreductase, EC 1.5.1.15
   5,10-methenyl-THF + NADH <-> 5,10-methylene-THF + NAD+  (mitochondria)
   Genes: MTHFD2 or MTHFD2L
   Evidence: PMID 12024029, 1392622, 16171773, 3258307, 8218174
   Rhea 22892; KEGG R01218; MetaNetX MNXR101750

29. 5,10-methylenetetrahydrofolate:NADP+ oxidoreductase, EC 1.5.1.5
   5,10-methenyl-THF + NADPH <-> 5,10-methylene-THF + NADP+  (mitochondria)
   Genes: MTHFD2 or MTHFD1 or MTHFD1L
   Evidence: PMID 12937168, 14597174, 15033905, 16171773, 23838, 3053686, 8218174
   Rhea 22812; KEGG R01220; MetaNetX MNXR101749

30. MAR04665, EC 2.1.2.10
   5,10-methenyl-THF + H2O -> 5-formyl-THF + H+  (mitochondria)
   Genes: SHMT2
   Evidence: PMID 11087421
   Rhea 34768, 34767; KEGG R02300; MetaNetX MNXR99614

31. 5-Formyltetrahydrofolate cyclo-ligase (ADP-forming), EC 6.3.3.2
   5-formyl-THF + ATP -> 5,10-methenyl-THF + ADP + Pi  (mitochondria)
   Genes: MTHFS
   Evidence: PMID 12207015, 12764149, 8522195
   Rhea 10488; KEGG R02301; MetaNetX MNXR99668

32. 10-Formyltetrahydrofolate:L-glutamate ligase (ADP-forming), EC 6.3.2.17
   10-formyl-THF + 4 ATP + 4 glutamate -> 10-formyl-THF-glu(5) + 4 ADP + 4 H+ + 4 Pi  (mitochondria)
   Genes: FPGS
   KEGG R01654; MetaNetX MNXR99631

33. MAR07911, EC 6.3.2.17
   10-formyl-THF-glu(5) + ATP + glutamate -> 10-formyl-THF-glu(6) + ADP + H+ + Pi  (mitochondria)
   Genes: FPGS
   MetaNetX MNXR99632

34. MAR07913, EC 6.3.2.17
   10-formyl-THF-glu(6) + ATP + glutamate -> 10-formyl-THF-glu(7) + ADP + H+ + Pi  (mitochondria)
   Genes: FPGS
   MetaNetX MNXR99646

35. MAR08115, EC 6.3.2.17
   4 ATP + 4 glutamate + THF -> 4 ADP + 4 H+ + pentaglutamyl-folate(THF) + 4 Pi  (mitochondria)
   Genes: FPGS
   MetaNetX MNXR99646

36. MAR08116, EC 6.3.2.17
   ATP + glutamate + pentaglutamyl-folate(THF) -> ADP + H+ + hexaglutamyl-folate(THF) + Pi  (mitochondria)
   Genes: FPGS
   MetaNetX MNXR99626

37. MAR08117, EC 6.3.2.17
   ATP + glutamate + hexaglutamyl-folate(THF) -> ADP + H+ + heptaglutamyl-folate(THF) + Pi  (mitochondria)
   Genes: FPGS
   MetaNetX MNXR99627

38. MAR08112, EC 6.3.2.17
   4 ATP + dihydrofolate + 4 glutamate -> 4 ADP + 4 H+ + pentaglutamyl-folate(DHF) + 4 Pi  (mitochondria)
   Genes: FPGS
   MetaNetX MNXR99628

39. MAR08113, EC 6.3.2.17
   ATP + glutamate + pentaglutamyl-folate(DHF) -> ADP + H+ + hexaglutamyl-folate(DHF) + Pi  (mitochondria)
   Genes: FPGS
   MetaNetX MNXR99629

40. MAR08114, EC 6.3.2.17
   ATP + glutamate + hexaglutamyl-folate(DHF) -> ADP + H+ + heptaglutamyl-folate(DHF) + Pi  (mitochondria)
   Genes: FPGS
   MetaNetX MNXR99630

41. 5-Formyltetrahydrofolate:L-glutamate N-formiminotransferase, EC 2.1.2.5
   5-formyl-THF + glutamate -> H+ + THF + N-formyl-L-glutamate  (cytosol)
   Genes: FTCD
   Rhea 23240; KEGG R03189; MetaNetX MNXR100282

42. GTP 3',8-cyclase [(8S)-3',8-cyclo-7,8-dihydroguanosine 5'-triphosphate-forming], EC 4.1.99.18
   GTP + H2O -> cPMP + PPi  (cytosol)
   Genes: MOCS1
   Rhea 49576; KEGG R09394; MetaNetX MNXR112822

43. thiocarboxylated molybdopterin synthase:cyclic pyranopterin phosphate sulfurtransferase
   cPMP + 7 H+ + 8 NADPH + 2 PAPS -> 8 H2O + molybdopterin + 8 NADP+ + 2 PAP  (cytosol)
   Genes: MOCS2
   KEGG R09395; MetaNetX MNXR112823

44. ATP:molybdopterin adenylyltransferase, EC 2.7.7.75
   ATP + H+ + molybdopterin -> adenylated molybdopterin + PPi  (cytosol)
   Genes: GPHN
   KEGG R09726; MetaNetX MNXR101730

45. MAR07922, EC 3.4.19.9
   10-formyl-THF-glu(7) + H2O -> 10-formyl-THF-glu(6) + glutamate  (extracellular)
   Genes: GGH

46. MAR07921, EC 3.4.19.9
   10-formyl-THF-glu(6) + H2O -> 10-formyl-THF-glu(5) + glutamate  (extracellular)
   Genes: GGH

47. MAR07920, EC 3.4.19.9
   10-formyl-THF-glu(5) + 4 H2O -> 10-formyl-THF + 4 glutamate  (extracellular)
   Genes: GGH

48. MAR07925, EC 3.4.19.9
   10-formyl-THF-glu(7) + H2O -> 10-formyl-THF-glu(6) + glutamate  (lysosome)
   Genes: GGH

49. MAR07919, EC 3.4.19.9
   10-formyl-THF-glu(6) + H2O -> 10-formyl-THF-glu(5) + glutamate  (lysosome)
   Genes: GGH

50. MAR07916, EC 3.4.19.9
   10-formyl-THF-glu(5) + 4 H2O -> 10-formyl-THF + 4 glutamate  (lysosome)
   Genes: GGH

51. MAR08139, EC 3.4.19.9
   H2O + heptaglutamyl-folate(DHF) -> glutamate + hexaglutamyl-folate(DHF)  (extracellular)
   Genes: GGH

52. MAR08135, EC 3.4.19.9
   H2O + hexaglutamyl-folate(DHF) -> glutamate + pentaglutamyl-folate(DHF)  (extracellular)
   Genes: GGH

53. MAR08129, EC 3.4.19.9
   4 H2O + pentaglutamyl-folate(DHF) -> dihydrofolate + 4 glutamate  (extracellular)
   Genes: GGH

54. MAR08140, EC 3.4.19.9
   H2O + heptaglutamyl-folate(DHF) -> glutamate + hexaglutamyl-folate(DHF)  (lysosome)
   Genes: GGH

55. MAR08136, EC 3.4.19.9
   H2O + hexaglutamyl-folate(DHF) -> glutamate + pentaglutamyl-folate(DHF)  (lysosome)
   Genes: GGH

56. MAR08130, EC 3.4.19.9
   4 H2O + pentaglutamyl-folate(DHF) -> dihydrofolate + 4 glutamate  (lysosome)
   Genes: GGH

57. MAR08141, EC 3.4.19.9
   H2O + heptaglutamyl-folate(THF) -> glutamate + hexaglutamyl-folate(THF)  (extracellular)
   Genes: GGH

58. MAR08137, EC 3.4.19.9
   H2O + hexaglutamyl-folate(THF) -> glutamate + pentaglutamyl-folate(THF)  (extracellular)
   Genes: GGH

59. tetrahydropteroyl-poly-gamma-glutamate gamma-glutamylhydrolase, EC 3.4.19.9
   4 H2O + pentaglutamyl-folate(THF) -> 4 glutamate + THF  (extracellular)
   Genes: GGH
   Rhea 56784; KEGG R04242

60. MAR08142, EC 3.4.19.9
   H2O + heptaglutamyl-folate(THF) -> glutamate + hexaglutamyl-folate(THF)  (lysosome)
   Genes: GGH

61. MAR08138, EC 3.4.19.9
   H2O + hexaglutamyl-folate(THF) -> glutamate + pentaglutamyl-folate(THF)  (lysosome)
   Genes: GGH

62. tetrahydropteroyl-poly-gamma-glutamate gamma-glutamylhydrolase, EC 3.4.19.9
   4 H2O + pentaglutamyl-folate(THF) -> 4 glutamate + THF  (lysosome)
   Genes: GGH
   Rhea 56784; KEGG R04242

63. 5-Formyltetrahydrofolate cyclo-ligase (ADP-forming), EC 6.3.3.2
   5-formyl-THF + ATP -> 5,10-methenyl-THF + ADP + Pi  (cytosol)
   Genes: MTHFS
   Rhea 10488; KEGG R02301; MetaNetX MNXR99672

64. formate:NAD+ oxidoreductase, EC 1.5.1.6
   formate + NAD+ -> CO2 + NADH  (cytosol)
   Genes: ALDH1L2 or ALDH1L1
   Rhea 15986, 15985; KEGG R00519; MetaNetX MNXR99501